AGORA2 Lactobacillus reuteri ERR2221127: Starch and sucrose metabolism
Organism: Lactobacillus reuteri ERR2221127
13 reactions and 4 genes.
Reactions are grouped by the subsystem they have in other AGORA2 strains.

1. Maltodextrin glucosidase (dextrin) (DEXTRINASE), EC 3.2.1.20
   Dextrin + 5 H2O → 6 D-glucose  (cytoplasm)
   Genes: ERR2221127.contigs.RAST.CDS.516

2. Maltose phosphorylase (MLTP4), EC 2.4.1.8
   Maltose + phosphate ⇌ beta D-Glucose 1-phosphate + D-glucose  (cytoplasm)
   Genes: ERR2221127.contigs.RAST.CDS.863 and ERR2221127.contigs.RAST.CDS.863

3. alpha,alpha-Trehalose:orthophosphate beta-D-glucosyltransferase (TREGLUDR2), EC 2.4.1.64
   phosphate + Trehalose ⇌ beta D-Glucose 1-phosphate + D-glucose  (cytoplasm)
   Genes: ERR2221127.contigs.RAST.CDS.863 and ERR2221127.contigs.RAST.CDS.863

4. beta-fructofuranosidase (FFSD), EC 3.2.1.26
   H2O + Sucrose 6-phosphate → D-Fructose + D-Glucose 6-phosphate  (cytoplasm)

5. Isomaltose 6-alpha-D-glucanohydrolase (ISOMALT), EC 3.2.1.10
   H2O + Isomaltose, Brachiose → 2 D-glucose  (cytoplasm)
   Genes: ERR2221127.contigs.RAST.CDS.516

6. maltose-6-phosphate hydrolase (MALT6PH), EC 3.2.1.122
   H2O + Maltose 6-phosphate → D-Glucose 6-phosphate + D-glucose  (cytoplasm)

7. Maltodextrin glucosidase (maltoheptaose) (MLTG5), EC 3.2.1.1
   H2O + maltoheptaose → D-glucose + Maltohexaose  (cytoplasm)
   Genes: ERR2221127.contigs.RAST.CDS.516

8. Maltodextrin glucosidase (maltohexaose) (MLTG4), EC 3.2.1.1
   H2O + Maltohexaose → D-glucose + maltopentaose  (cytoplasm)
   Genes: ERR2221127.contigs.RAST.CDS.516

9. Maltodextrin glucosidase (maltopentaose) (MLTG3), EC 3.2.1.1
   H2O + maltopentaose → D-glucose + Maltotetraose  (cytoplasm)
   Genes: ERR2221127.contigs.RAST.CDS.516

10. Maltodextrin glucosidase (maltotetraose) (MLTG2), EC 3.2.1.1
   H2O + Maltotetraose → D-glucose + maltotriose  (cytoplasm)
   Genes: ERR2221127.contigs.RAST.CDS.516

11. Maltodextrin Glucosidase (Maltotriose) (MLTG1), EC 3.2.1.20
   H2O + maltotriose → D-glucose + Maltose  (cytoplasm)
   Genes: ERR2221127.contigs.RAST.CDS.516

12. Alpha-Glucosidase (MALT), EC 3.2.1.20
   H2O + Maltose → 2 D-glucose  (cytoplasm)
   Genes: ERR2221127.contigs.RAST.CDS.516 or ERR2221127.contigs.RAST.CDS.714

13. maltose O-acetyltransferase (MALTATr), EC 2.3.1.79
   Acetyl-CoA + Maltose ⇌ Acetyl-maltose + CoA  (cytoplasm)
   Genes: ERR2221127.contigs.RAST.CDS.1881